Tryptophan metabolism in Rhodospirillum centenum SW
Subsystem of KBase model GCF_000016185.1, a genome-scale metabolic model of Rhodospirillum centenum SW. It holds 4 reactions and 4 genes.
The model file names no subsystems; reactions are grouped by the subsystem or pathway that their identifiers have in BiGG, VMH, KEGG or MetaCyc, so a group may be only a fragment of its pathway.

reaction | equation | compartment | EC | gene rule | PMID
L-Tryptophan:oxygen 2-oxidoreductase(decarboxylating) | O2 + L-Tryptophan → H2O + CO2 + Indole-3-acetamide | cytosol | 1.13.12.3 | RC1_RS18735 | -
3-Hydroxy-L-kynurenine hydrolase | H2O + 3-Hydroxy-L-kynurenine → L-Alanine + H+ + 3-Hydroxyanthranilate | cytosol | 3.7.1.3 | RC1_RS13260 | -
L-tryptophan:oxygen 2,3-oxidoreductase (decyclizing) | O2 + L-Tryptophan → N-Formylkynurenine | cytosol | 1.13.11.11, 1.13.11.52 | RC1_RS13295 | -
N-Formyl-L-kynurenine amidohydrolase | H2O + N-Formylkynurenine ⇌ Formate + H+ + L-Kynurenine | cytosol | 3.5.1.9 | RC1_RS13275 | -